Histidine metabolism in Campylobacter fetus subsp fetus RC11
Subsystem of EMBL GEMs Campylobacter fetus subsp fetus RC11, a genome-scale metabolic model of Campylobacter fetus subsp fetus RC11. It holds 14 reactions and 11 genes.
The model file names no subsystems; reactions are grouped by the subsystem or pathway that their identifiers have in BiGG, VMH, KEGG or MetaCyc, so a group may be only a fragment of its pathway.

reaction | equation | compartment | EC | gene rule | PMID
Histidinol-phosphatase | H2O + L-Histidinol phosphate -> L-Histidinol + Phosphate | cytosol | 3.1.3.15 | WP_075531324.1 or WP_075531912.1 | -
Histidinol dehydrogenase | H2O + L-Histidinol + 2 Nicotinamide adenine dinucleotide -> 3 H+ + L-Histidine + 2 Nicotinamide adenine dinucleotide - reduced | cytosol | 1.1.1.23 | WP_075531722.1 | -
Histidase r | L-Histidine -> Ammonium + Urocanate | cytosol | 4.3.1.3 | WP_075494284.1 | -
Urocanase | H2O + Urocanate -> 4-Imidazolone-5-propanoate | cytosol | 4.2.1.49 | - | -
Imidazolonepropionase | H2O + 4-Imidazolone-5-propanoate -> H+ + N-Formimidoyl-L-glutamate | cytosol | 3.5.2.7 | WP_075531718.1 | -
FORGLUIH | 2 H+ + H2O + N-Formimidoyl-L-glutamate -> Ammonia + N-Formyl-L-glutamate | cytosol | 3.5.3.13 | - | -
N-Formyl-L-glutamate amidohydrolase | H2O + N-Formyl-L-glutamate -> Formate + L-Glutamate + 2 H+ | cytosol | 3.5.1.68 | - | -
Phosphoribosylpyrophosphate synthetase | ATP + Alpha-D-Ribose 5-phosphate <-> AMP + H+ + 5-Phospho-alpha-D-ribose 1-diphosphate | cytosol | 2.7.6.1 | WP_075494066.1 | -
ATP phosphoribosyltransferase | ATP + 5-Phospho-alpha-D-ribose 1-diphosphate -> Diphosphate + 1-(5-Phosphoribosyl)-ATP | cytosol | 2.4.2.17 | WP_075531438.1 | -
Phosphoribosyl-ATP pyrophosphatase | H2O + 1-(5-Phosphoribosyl)-ATP -> H+ + Diphosphate + 1-(5-Phosphoribosyl)-AMP | cytosol | 3.6.1.31 | WP_075493993.1 | -
Phosphoribosyl-AMP cyclohydrolase | H2O + 1-(5-Phosphoribosyl)-AMP -> 1-(5-Phosphoribosyl)-5-[(5-phosphoribosylamino)methylideneamino]imidazole-4-carboxamide | cytosol | 3.5.4.19 | WP_075493993.1 | -
1-(5-phosphoribosyl)-5-[(5-phosphoribosylamino)methylideneamino)imidazole-4-carboxamide isomerase | 1-(5-Phosphoribosyl)-5-[(5-phosphoribosylamino)methylideneamino]imidazole-4-carboxamide <-> 5-[(5-phospho-1-deoxyribulos-1-ylamino)methylideneamino]-1-(5-phosphoribosyl)imidazole-4-carboxamide | cytosol | 5.3.1.16 | WP_075494515.1 | -
Imidazole-glycerol-3-phosphate synthase | L-Glutamine + 5-[(5-phospho-1-deoxyribulos-1-ylamino)methylideneamino]-1-(5-phosphoribosyl)imidazole-4-carboxamide -> 5-Amino-1-(5-Phospho-D-ribosyl)imidazole-4-carboxamide + D-erythro-1-(Imidazol-4-yl)glycerol 3-phosphate + L-Glutamate + H+ | cytosol | 4.1.3.- | WP_075494244.1 or (WP_075494244.1 and WP_075531426.1) | -
Imidazoleglycerol-phosphate dehydratase | D-erythro-1-(Imidazol-4-yl)glycerol 3-phosphate -> H2O + 3-(Imidazol-4-yl)-2-oxopropyl phosphate | cytosol | 4.2.1.19 | WP_075531912.1 | -